585502.3 (emmamglass/ProbioticsAndWomensHealth): Pyrimidine metabolism
Organism: Hallella bergensis DSM 17361
59 reactions and 51 genes.
The model file names no subsystems; reactions are grouped by the subsystem or pathway that their identifiers have in BiGG, VMH, KEGG or MetaCyc, so a group may be only a fragment of its pathway.
Identifiers like mbu:Mbur_1806 are KEGG genes, often of other species, which seem to stand in for this genome's matching genes.

1. OPRT, EC 2.4.2.10
   Orotidylic acid + PPi + H+ ⇌ PRPP + Orotate  (cytosol)
   Genes: mbu:Mbur_1806 or pdt:Prede_1210

2. UMP diphosphorylase, EC 2.4.2.9
   Uracil + PRPP → PPi + H+ + UMP  (cytosol)
   Genes: poc:NCTC13071_00855

3. Rxnqt-4150, EC 3.1.3.5
   H2O + UMP → Uridine + Phosphate  (cytosol)
   Genes: dun:FDZ78_08885 or mll:B1R94_23930 or cez:CBP52_03535 or pdt:Prede_0894 or ibu:IB211_02952c or pdt:Prede_0289

4. ITP:uridine 5'-phosphotransferase, EC 2.7.1.48
   ITP + Uridine ⇌ IDP + H+ + UMP  (cytosol)
   Genes: pdt:Prede_1277 or pdn:HMPREF9137_1827

5. ITP:cytidine 5'-phosphotransferase, EC 2.7.1.48
   ITP + Cytidine ⇌ CMP + H+ + IDP  (cytosol)
   Genes: pdt:Prede_1277 or pdn:HMPREF9137_1827

6. dUTP:uridine 5'-phosphotransferase, EC 2.7.1.48
   dUTP + Uridine ⇌ H+ + UMP + dUDP  (cytosol)
   Genes: pdt:Prede_1277 or pdn:HMPREF9137_1827

7. dGTP:uridine 5'-phosphotransferase, EC 2.7.1.48
   dGTP + Uridine ⇌ H+ + UMP + dGDP  (cytosol)
   Genes: pdt:Prede_1277 or pdn:HMPREF9137_1827

8. GTP:uridine 5'-phosphotransferase, EC 2.7.1.48
   GTP + Uridine ⇌ GDP + H+ + UMP  (cytosol)
   Genes: pdt:Prede_1277 or pdn:HMPREF9137_1827

9. UTP:uridine 5'-phosphotransferase, EC 2.7.1.48
   UTP + Uridine ⇌ UDP + H+ + UMP  (cytosol)
   Genes: pdt:Prede_1277 or pdn:HMPREF9137_1827

10. dCTP:uridine 5'-phosphotransferase, EC 2.7.1.48
   Uridine + dCTP ⇌ H+ + UMP + dCDP  (cytosol)
   Genes: pdt:Prede_1277 or pdn:HMPREF9137_1827

11. dTTP:uridine 5'-phosphotransferase, EC 2.7.1.48
   Uridine + TTP ⇌ H+ + UMP + dTDP  (cytosol)
   Genes: pdt:Prede_1277 or pdn:HMPREF9137_1827

12. ATP:uridine 5'-phosphotransferase, EC 2.7.1.48
   ATP + Uridine ⇌ ADP + H+ + UMP  (cytosol)
   Genes: pdt:Prede_1277 or pdn:HMPREF9137_1827

13. dATP:uridine 5'-phosphotransferase, EC 2.7.1.48
   dATP + Uridine ⇌ H+ + UMP + dADP  (cytosol)
   Genes: pdt:Prede_1277 or pdn:HMPREF9137_1827

14. Ump Kinase, EC 2.7.4.14, 2.7.4.22, 2.7.4.4
   ATP + H+ + UMP ⇌ ADP + UDP  (cytosol)
   Genes: pdt:Prede_1629 or pdt:Prede_1549 or rus:RBI_I01656

15. dATP:cytidine 5'-phosphotransferase, EC 2.7.1.48
   dATP + Cytidine ⇌ CMP + H+ + dADP  (cytosol)
   Genes: pdt:Prede_1277 or pdn:HMPREF9137_1827

16. dTTP:cytidine 5'-phosphotransferase, EC 2.7.1.48
   TTP + Cytidine ⇌ dTDP + CMP + H+  (cytosol)
   Genes: pdt:Prede_1277 or pdn:HMPREF9137_1827

17. 2'-Deoxycytidine diphosphate:oxidized-thioredoxin 2'-oxidoreductase, EC 1.17.4.1
   CDP + trdrd ⇌ dCDP + H2O + trdox  (cytosol)
   Genes: pdt:Prede_2712

18. dCTP:cytidine 5'-phosphotransferase, EC 2.7.1.48
   dCTP + Cytidine ⇌ CMP + H+ + dCDP  (cytosol)
   Genes: pdt:Prede_1277 or pdn:HMPREF9137_1827

19. Cytidylate Kinase, EC 2.7.4.14, 2.7.4.25
   ATP + H+ + dCMP ⇌ ADP + dCDP  (cytosol)
   Genes: pdt:Prede_1549 or rus:RBI_I01656

20. 2'-Deoxyuridine 5'-diphosphate:oxidized-thioredoxin, EC 1.17.4.1
   UDP + trdrd ⇌ dUDP + trdox + H2O  (cytosol)
   Genes: pdt:Prede_2712

21. dUTP:cytidine 5'-phosphotransferase, EC 2.7.1.48
   dUTP + Cytidine ⇌ CMP + H+ + dUDP  (cytosol)
   Genes: pdt:Prede_1277 or pdn:HMPREF9137_1827

22. Thioredoxin Reductase (Nadph), EC 1.6.4.5, 1.8.1.9
   NADPH + H+ + trdox ⇌ NADP + trdrd  (cytosol)
   Genes: mauu:NCTC10437_03774 or pdt:Prede_0432 or tnr:Thena_0898 or tfa:BW733_11380 or mgro:FZ046_18450 or git:C6V83_10585

23. 2'-Deoxyuridine 5'-Triphosphate:Oxydized-Thioredoxin 2'-Oxidoreductase, EC 1.17.4.2
   CTP + trdrd ⇌ H2O + dCTP + trdox  (cytosol)
   Genes: aoe:Clos_0452

24. 2'-Deoxyuridine 5'-Triphosphate:Oxydized-Thioredoxin 2'-Oxidoreductase, EC 1.17.4.2
   UTP + trdrd ⇌ H2O + dUTP + trdox  (cytosol)
   Genes: aoe:Clos_0452

25. Dutp Pyrophosphatase, EC 3.6.1.19, 3.6.1.23
   H2O + dUTP → PPi + 2 H+ + dUMP  (cytosol)
   Genes: bun:Bun01g_36390 or pdt:Prede_1368 or pje:CRM71_07335

26. 5,10-Methylenetetrahydrofolate:dUMP C-methyltransferase, EC 2.1.1.45
   5-10-Methylenetetrahydrofolate + dUMP → dTMP + Dihydrofolate  (cytosol)
   Genes: poc:NCTC13071_02705

27. 5'-nucleotidase (dTMP), EC 3.1.3.35, 3.1.3.5
   H2O + dTMP → Thymidine + Phosphate  (cytosol)
   Genes: dun:FDZ78_08885 or mll:B1R94_23930 or cez:CBP52_03535 or pdt:Prede_0894 or ibu:IB211_02952c or pdt:Prede_0289

28. ATP:thymidine 5'-phosphotransferase, EC 2.7.1.21
   Thymidine + ATP ⇌ dTMP + ADP + H+  (cytosol)
   Genes: pdt:Prede_1623

29. 5,10-Methylenetetrahydrofolate,Nadph:Dump C-Methyltransferase, EC 2.1.1.148
   5-10-Methylenetetrahydrofolate + dUMP + FADH2 ⇌ FAD + Tetrahydrofolate + dTMP  (cytosol)
   Genes: pdt:Prede_1189

30. 5'-Nucleotidase (Dump), EC 3.1.3.5
   H2O + dUMP → Deoxyuridine + Phosphate  (cytosol)
   Genes: dun:FDZ78_08885 or mll:B1R94_23930 or cez:CBP52_03535 or pdt:Prede_0894 or ibu:IB211_02952c or pdt:Prede_0289

31. deoxyuridine:orthophosphate 2-deoxy-D-ribosyltransferase, EC 2.4.2.1, 2.4.2.23, 2.4.2.3
   Phosphate + Deoxyuridine ⇌ Uracil + deoxyribose-1-phosphate  (cytosol)
   Genes: pdt:Prede_1993 or pdt:Prede_1642

32. Uridine:Phosphate Alpha-D-Ribosyltransferase, EC 2.4.2.2, 2.4.2.3
   Phosphate + Uridine ⇌ Uracil + Ribose 1-phosphate  (cytosol)
   Genes: pdt:Prede_1642

33. ATP:deoxyuridine 5'-phosphotransferase, EC 2.7.1.21
   ATP + Deoxyuridine ⇌ ADP + H+ + dUMP  (cytosol)
   Genes: pdt:Prede_1623

34. Dcmp Aminohydrolase, EC 3.5.4.12
   H2O + H+ + dCMP ⇌ NH3 + dUMP  (cytosol)
   Genes: pdt:Prede_2337

35. Deoxycytidine aminohydrolase, EC 3.5.4.14, 3.5.4.5
   H2O + H+ + Deoxycytidine ⇌ NH3 + Deoxyuridine  (cytosol)
   Genes: pdt:Prede_0644

36. dGTP:cytidine 5'-phosphotransferase, EC 2.7.1.48
   dGTP + Cytidine ⇌ CMP + H+ + dGDP  (cytosol)
   Genes: pdt:Prede_1277 or pdn:HMPREF9137_1827

37. Cytidine Deaminase, EC 3.5.4.5
   H2O + H+ + Cytidine ⇌ NH3 + Uridine  (cytosol)
   Genes: pdt:Prede_0644

38. (S)-Dihydroorotate:Nad+ Oxidoreductase, EC 1.3.1.14, 1.3.3.2
   S-Dihydroorotate + NAD ⇌ NADH + H+ + Orotate  (cytosol)
   Genes: tsu:Tresu_2513 or pdt:Prede_0859 or mja:MJ_0654

39. Cytidine-5'-Monophosphate Phosphohydrolase, EC 3.1.3.5, 3.1.3.91
   H2O + CMP → Cytidine + Phosphate  (cytosol)
   Genes: dun:FDZ78_08885 or mll:B1R94_23930 or cez:CBP52_03535 or pdt:Prede_0894 or ibu:IB211_02952c or pdt:Prede_0289

40. UTP:cytidine 5'-phosphotransferase, EC 2.7.1.48
   UTP + Cytidine ⇌ UDP + CMP + H+  (cytosol)
   Genes: pdt:Prede_1277 or pdn:HMPREF9137_1827

41. ATP:cytidine 5'-phosphotransferase, EC 2.7.1.-, 2.7.1.213, 2.7.1.48
   ATP + Cytidine ⇌ ADP + CMP + H+  (cytosol)
   Genes: pdt:Prede_1277 or mfc:BRM9_1693 or pdn:HMPREF9137_1827

42. GTP:cytidine 5'-phosphotransferase, EC 2.7.1.-, 2.7.1.48
   GTP + Cytidine ⇌ GDP + CMP + H+  (cytosol)
   Genes: pdt:Prede_1277 or pdn:HMPREF9137_1827

43. CARBPSYN-RXN, EC 6.3.5.5
   H2CO3 + H2O + 2 ATP + L-Glutamine → Carbamoylphosphate + 2 ADP + Phosphate + L-Glutamate + 2 H+  (cytosol)
   Genes: pmz:HMPREF0659_A5893 or haxi:HAALTHF_04080n or pdt:Prede_2328 or pdt:Prede_2329

44. ASPCARBTRANS-RXN, EC 2.1.3.2
   L-Aspartate + Carbamoylphosphate → Phosphate + H+ + N-Carbamoyl-L-aspartate  (cytosol)
   Genes: pdt:Prede_0758

45. Dihydroorotase, EC 3.5.2.3
   N-Carbamoyl-L-aspartate + H+ ⇌ H2O + S-Dihydroorotate  (cytosol)
   Genes: pdt:Prede_0492

46. Cytidylate Kinase, EC 2.7.4.14, 2.7.4.25
   ATP + CMP + H+ ⇌ ADP + CDP  (cytosol)
   Genes: pdt:Prede_1549 or rus:RBI_I01656

47. P1,P4-Bis(5'-Uridyl)-Tetraphosphate Uridylohydrolase, EC 3.6.1.17
   UppppU + H2O → UTP + H+ + UMP  (cytosol)
   Genes: ccel:CCDG5_0433

48. CTP synthase, EC 6.3.4.2
   UTP + H2O + ATP + L-Glutamine → ADP + Phosphate + L-Glutamate + CTP + 2 H+  (cytosol)
   Genes: pdt:Prede_0502 or hhm:BN341_18130

49. Utp:Ammonia Ligase (Adp-Forming), EC 6.3.4.2
   ATP + NH3 + UTP → ADP + Phosphate + CTP + 2 H+  (cytosol)
   Genes: pdt:Prede_0502 or hhm:BN341_18130

50. 2',3'-Cyclic UMP 3'-nucleotidohydrolase, EC 3.1.4.16
   2',3'-Cyclic UMP + H2O ⇌ 3'-UMP + H+  (cytosol)
   Genes: pdt:Prede_0583 or ibu:IB211_02952c

51. 3'-nucleotidase (3'-UMP), EC 3.1.3.6
   H2O + 3'-UMP → Phosphate + Uridine  (cytosol)
   Genes: pdt:Prede_0583 or ibu:IB211_02952c

52. 2',3'-Cyclic CMP 3'-nucleotidohydrolase, EC 3.1.4.16
   2',3'-Cyclic CMP + H2O ⇌ 3'-CMP + H+  (cytosol)
   Genes: pdt:Prede_0583 or ibu:IB211_02952c

53. 3'-nucleotidase (3'-cMP), EC 3.1.3.6
   H2O + 3'-CMP → Phosphate + Cytidine  (cytosol)
   Genes: pdt:Prede_0583 or ibu:IB211_02952c

54. 3-Hydroxypropionate:Nadp+ Oxidoreductase, EC 1.1.1.-, 1.1.1.298
   Hydracrylic acid + NADP ⇌ 3-Oxopropanoate + NADPH + H+  (cytosol)
   Genes: amyc:CU254_27975

55. ODCase, EC 4.1.1.23
   H+ + Orotidylic acid → CO2 + UMP  (cytosol)
   Genes: pmz:HMPREF0659_A6727

56. 5-Methylcytosine aminohydrolase, EC 3.5.4.1
   5-Methylcytosine + H2O + H+ ⇌ Thymine + NH3  (cytosol)
   Genes: tat:KUM_0592

57. Cytosine aminohydrolase, EC 3.5.4.1
   Cytosine + H2O + H+ → NH3 + Uracil  (cytosol)
   Genes: tat:KUM_0592

58. 5'-Nucleotidase (Dcmp), EC 3.1.3.-, 3.1.3.5
   dCMP + H2O → Deoxycytidine + Phosphate  (cytosol)
   Genes: dun:FDZ78_08885 or mll:B1R94_23930 or cez:CBP52_03535 or pdt:Prede_0894 or ibu:IB211_02952c or pdt:Prede_0289

59. ATP:deoxycitidine 5'-phosphotransferase, EC 2.7.1.145, 2.7.1.74
   ATP + Deoxycytidine ⇌ ADP + H+ + dCMP  (cytosol)
   Genes: pdt:Prede_0698 or pdt:Prede_0697

Genes: poc:NCTC13071_02705, mbu:Mbur_1806, pdt:Prede_1210, pdt:Prede_2712, dun:FDZ78_08885, mll:B1R94_23930, cez:CBP52_03535, pdt:Prede_0894, ibu:IB211_02952c, pdt:Prede_0289, pdt:Prede_0698, pdt:Prede_0697, pdt:Prede_1189, pmz:HMPREF0659_A5893, haxi:HAALTHF_04080n, pdt:Prede_2328, pdt:Prede_2329, tsu:Tresu_2513, pdt:Prede_0859, mja:MJ_0654, pdt:Prede_0502, hhm:BN341_18130, pdt:Prede_1277, pdn:HMPREF9137_1827, mfc:BRM9_1693, pdt:Prede_1629, pdt:Prede_1549, rus:RBI_I01656, bun:Bun01g_36390, pdt:Prede_1368, pje:CRM71_07335, mauu:NCTC10437_03774, pdt:Prede_0432, tnr:Thena_0898, tfa:BW733_11380, mgro:FZ046_18450, git:C6V83_10585, pdt:Prede_1993, pdt:Prede_1642, ccel:CCDG5_0433, pdt:Prede_0583, amyc:CU254_27975, pdt:Prede_0492, pdt:Prede_2337, pdt:Prede_1623, pdt:Prede_0644, aoe:Clos_0452, pdt:Prede_0758, pmz:HMPREF0659_A6727, tat:KUM_0592, poc:NCTC13071_00855